AGORA2 Escherichia coli O104 H4 str 11 02318: Fatty acid oxidation
Organism: Escherichia coli O104 H4 str 11 02318
21 reactions and 22 genes.

1. acetyl-CoA C-acyltransferase (butanoyl-CoA) (r) (ACACT2r), EC 2.3.1.16
   Acetyl-CoA + Butanoyl-CoA ⇌ 3-Oxohexanoyl-CoA + CoA  (cytosol)
   Genes: (WP_000438788.1 or WP_000531990.1 or BAE66_RS08275 or BAE66_RS17065) or (WP_000656051.1 or BAE66_RS10870 or WP_001206184.1 or BAE66_RS08275 or BAE66_RS17065)

2. acetyl-CoA C-acyltransferase (hexanoyl-CoA) (r) (ACACT3r), EC 2.3.1.16
   Acetyl-CoA + Hexanoyl-CoA (n-C6:0CoA) ⇌ 3-Oxooctanoyl-CoA + CoA  (cytosol)
   Genes: WP_000438788.1 or BAE66_RS08275 or WP_000531990.1 or BAE66_RS17065

3. acetyl-CoA C-acyltransferase (octanoyl-CoA) (r) (ACACT4r), EC 2.3.1.16
   Acetyl-CoA + Octanoyl-CoA (n-C8:0CoA) ⇌ 3-Oxodecanoyl-CoA + CoA  (cytosol)
   Genes: WP_000438788.1 or WP_000531990.1 or BAE66_RS08275 or BAE66_RS17065

4. acetyl-CoA C-acyltransferase (decanoyl-CoA) (r) (ACACT5r), EC 2.3.1.16
   Acetyl-CoA + Decanoyl-CoA (n-C10:0CoA) ⇌ 3-Oxododecanoyl-CoA + CoA  (cytosol)
   Genes: WP_000531990.1 or BAE66_RS08275 or BAE66_RS17065 or WP_000438788.1

5. acetyl-CoA C-acyltransferase (dodecanoyl-CoA) (r) (ACACT6r), EC 2.3.1.16
   Acetyl-CoA + Dodecanoyl-CoA (n-C12:0CoA) ⇌ 3-Oxotetradecanoyl-CoA + CoA  (cytosol)
   Genes: WP_000438788.1 or BAE66_RS17065 or BAE66_RS08275 or WP_000531990.1

6. acetyl-CoA C-acyltransferase (tetradecanoyl-CoA) (r) (ACACT7r), EC 2.3.1.16
   Acetyl-CoA + Tetradecanoyl-CoA (n-C14:0CoA) ⇌ 3-oxopalmitoyl-CoA(4-) + CoA  (cytosol)
   Genes: WP_000438788.1 or WP_000531990.1 or BAE66_RS08275 or BAE66_RS17065

7. O-Acylcarnitine acylhydrolase (ACAH)
   H2O + O-Acylcarnitine ⇌ R total + L-Carnitine + H+  (cytosol)
   Genes: WP_000815435.1 or BAE66_RS24335

8. crotonobetainyl-CoA: carnitine CoA transferase (CRNCBCT), EC 2.8.3.21
   L-Carnitine + crotonobetainyl-CoA ⇌ L-Carnitinyl-CoA + crotonobetaine  (cytosol)
   Genes: BAE66_RS20615

9. Butyrobetainyl-CoA conversion to crotonobetainyl-CoA (BBTCOAOX)
   gamma-butyrobetainyl-CoA + NAD+ ⇌ crotonobetainyl-CoA + H+ + NADH  (cytosol)

10. Acylcoa Hydrolase, Cis, Cis-11, 14-Eicosadienoyl Coenzyme A (CE4843HYDc)
   cis,cis-11,14-eicosadienoyl-CoA + H2O → CoA + Cis,Cis-11,14-Eicosadienoic Acid + H+  (cytosol)
   Genes: BAE66_RS22325 or BAE66_RS07360

11. (13Z,16Z)-Docosadi-13,16-enoyl-CoA hydrolase (DCOAH)
   (13Z,16Z)-Docosadi-13,16-enoyl-CoA + H2O ⇌ CoA + 13,16-Docosadienoic acid + 2 H+  (cytosol)
   Genes: BAE66_RS22325 or BAE66_RS07360

12. fatty-acyl-ACP hydrolase (FA80ACPHi), EC 3.1.2.21
   H2O + Octanoyl-ACP (n-C8:0ACP) → acyl carrier protein + H+ + octanoate (n-C8:0)  (cytosol)
   Genes: BAE66_RS07360 or BAE66_RS22325

13. Acetyl Coenzyme A Acp Transacylase (ACOATA), EC 2.3.1.38
   acyl carrier protein + Acetyl-CoA ⇌ Acetyl-ACP + CoA  (cytosol)
   Genes: BAE66_RS00660 and BAE66_RS00680

14. fatty-acyl-ACP hydrolase (FAACPH)
   Decanoyl-ACP (n-C10:0ACP) + H2O ⇌ acyl carrier protein + caprate + H+  (cytosol)
   Genes: BAE66_RS22325 or BAE66_RS07360

15. Malonyl Coenzyme A-Acp Transacylase (MCOATA), EC 2.3.1.85
   acyl carrier protein + Malonyl-CoA ⇌ CoA + Malonyl-[acyl-carrier protein]  (cytosol)
   Genes: BAE66_RS00665 or WP_000191371.1

16. (3S)-3-Hydroxyacyl-CoA:NAD+ oxidoreductase (HACLCOAOR)
   (S)-3-Hydroxyacyl-CoA + NAD+ ⇌ 3-Oxoacyl-CoA + H+ + NADH  (cytosol)
   Genes: BAE66_RS17070 or BAE66_RS08270

17. Palmitoyl Coenzyme A Hydrolase (HMR_0366), EC 3.1.2.2
   clupanodonyl CoA + H2O → clupanodonic acid + CoA + H+  (cytosol)
   Genes: BAE66_RS07360 or BAE66_RS22325

18. Palmitoyl Coenzyme A Hydrolase (HMR_0382), EC 3.1.2.2
   11Z,14Z,17Z-Eicosatrienoyl Coenzyme A + H2O → 11,14,17-Eicosatrienoic acid + CoA + H+  (cytosol)
   Genes: BAE66_RS22325 or BAE66_RS07360

19. Palmitoyl Coenzyme A Hydrolase (HMR_0414), EC 3.1.2.2
   adrenyl coenzyme A + H2O → adrenic acid + CoA + H+  (cytosol)
   Genes: BAE66_RS22325 or BAE66_RS07360

20. Palmitoyl-CoA:retinol O-acyltransferase (PCOAAT)
   O2 + Palmitoyl-CoA (n-C16:0CoA) + All-trans-Retinol → Retinyl Palmitate + CoA + H2O  (cytosol)
   Genes: BAE66_RS08050 or WP_000086722.1

21. (5-Glutamyl)-Peptide:Amino-Acid 5-Glutamyltransferase Arachidonic Acid Metabolism (r0641), EC 3.4.19.14
   H2O + leukotriene C4(2-) ⇌ L-glutamate + Leukotriene D4  (cytosol)
   Genes: WP_000568407.1 or WP_000513775.1

Genes: WP_000438788.1, WP_000531990.1, BAE66_RS08275, BAE66_RS17065, WP_000656051.1, BAE66_RS10870, WP_001206184.1, WP_000815435.1, BAE66_RS24335, BAE66_RS00660, BAE66_RS00680, BAE66_RS22325, BAE66_RS07360, BAE66_RS20615, BAE66_RS17070, BAE66_RS08270, BAE66_RS00665, WP_000191371.1, BAE66_RS08050, WP_000086722.1, WP_000568407.1, WP_000513775.1